Mada106 (Talon-Jost/SynCom): L-phenylalanine degradation III
Organism: an organism or community that the file does not name
24 reactions and 7 genes.

1. L-Tryptophan:2-oxoglutarate aminotransferase, EC 2.6.1.1, 2.6.1.57, 2.6.1.27
   2-Oxoglutarate + L-Tryptophan <=> L-Glutamate + Indolepyruvate  (cytosol)
   Genes: gnl_DSMZ_unitig_0_quiver_consensus_525012_523801
   KEGG R00684; MetaNetX MNXR104947

2. L-Phenylalanine:2-oxoglutarate aminotransferase, EC 2.6.1.1, 2.6.1.57, 2.6.1.27
   2-Oxoglutarate + L-Phenylalanine <=> L-Glutamate + Phenylpyruvate  (cytosol)
   Genes: gnl_DSMZ_unitig_0_quiver_consensus_525012_523801
   MetaNetX MNXR102631

3. 5-Hydroxy-L-tryptophan:2-oxoglutarate aminotransferase, EC 2.6.1.1, 2.6.1.57, 2.6.1.27
   2-Oxoglutarate + 5-Hydroxy-L-tryptophan <=> L-Glutamate + 5-Hydroxyindolepyruvate  (cytosol)
   Genes: gnl_DSMZ_unitig_0_quiver_consensus_525012_523801
   MetaNetX MNXR107675

4. L-phenylalanine:pyruvate aminotransferase, EC 2.6.1.58
   Pyruvate + L-Phenylalanine <=> L-Alanine + Phenylpyruvate  (cytosol)
   MetaNetX MNXR106646

5. L-tyrosine:pyruvate aminotransferase, EC 2.6.1.58
   Pyruvate + L-Tyrosine <=> L-Alanine + p-hydroxyphenylpyruvate  (cytosol)

6. phenylpyruvate carboxy-lyase (phenylacetaldehyde-forming), EC 4.1.1.43
   H+ + Phenylpyruvate => CO2 + alpha-Tolualdehyde  (cytosol)
   Genes: gnl_DSMZ_unitig_0_quiver_consensus_2817592_2816633
   MetaNetX MNXR103152

7. Phenylethylalcohol:NAD+ oxidoreductase, EC 1.1.1.1
   NAD + 2-phenylethanol <=> H+ + NADH + alpha-Tolualdehyde  (cytosol)
   Genes: gnl_DSMZ_unitig_0_quiver_consensus_2879521_2878382
   KEGG R02611; MetaNetX MNXR95722

8. 3-(indol-3-yl)pyruvate carboxy-lyase [(2-indol-3-yl)acetaldehyde-forming], EC 4.1.1.43
   H+ + Indolepyruvate => CO2 + Indoleacetaldehyde  (cytosol)
   Genes: gnl_DSMZ_unitig_0_quiver_consensus_2817592_2816633
   KEGG R01974; MetaNetX MNXR100837

9. Ethanol:NAD+ oxidoreductase, EC 1.1.1.1
   NAD + Ethanol <=> H+ + NADH + Acetaldehyde  (cytosol)
   Genes: gnl_DSMZ_unitig_0_quiver_consensus_2879521_2878382
   KEGG R00754; MetaNetX MNXR95725

10. Glycerol:NAD+ oxidoreductase, EC 1.1.1.21, 1.1.1.139
   NAD + Glycerol <=> H+ + NADH + D-Glyceraldehyde  (cytosol)
   Genes: gnl_DSMZ_unitig_0_quiver_consensus_2879521_2878382 or gnl_DSMZ_unitig_0_quiver_consensus_3015558_3014731 or gnl_DSMZ_unitig_0_quiver_consensus_3145534_3146394
   KEGG R01036; MetaNetX MNXR95709

11. Retinol:NAD+ oxidoreductase, EC 1.1.1.105
   NAD + Retinol <=> H+ + NADH + Retinal  (cytosol)
   Genes: gnl_DSMZ_unitig_0_quiver_consensus_251566_252099 or gnl_DSMZ_unitig_0_quiver_consensus_2879521_2878382
   KEGG R02124; MetaNetX MNXR103439

12. Propane-1,3-diol:NAD+ 1-oxidoreductase, EC 1.1.1.202
   H+ + NADH + Propanal <=> NAD + Optal  (cytosol)
   Genes: gnl_DSMZ_unitig_0_quiver_consensus_2871294_2872535 or gnl_DSMZ_unitig_0_quiver_consensus_2879521_2878382
   KEGG R02377; MetaNetX MNXR95727

13. 4-Hydroxyphenylethanol:NAD+ oxidoreductase, EC 1.1.1.1
   NAD + Tyrosol <=> H+ + NADH + 4-Hydroxyphenylacetaldehyde  (cytosol)
   Genes: gnl_DSMZ_unitig_0_quiver_consensus_2879521_2878382
   KEGG R04304; MetaNetX MNXR108795

14. rxn03282, EC 1.1.1.1
   NAD + 5beta-Cholestane-3alpha,7alpha,26-triol <=> H+ + NADH + 3alpha,7alpha-Dihydroxy-5beta-cholestan-26-al  (cytosol)
   Genes: gnl_DSMZ_unitig_0_quiver_consensus_2879521_2878382
   KEGG R04805; MetaNetX MNXR109129

15. 3,4-Dihydroxyphenylethyleneglycol:NAD+ oxidoreductase, EC 1.1.1.1
   NAD + 3,4-Dihydroxyphenylethyleneglycol <=> H+ + NADH + 3,4-Dihydroxymandelaldehyde  (cytosol)
   Genes: gnl_DSMZ_unitig_0_quiver_consensus_2879521_2878382
   KEGG R04880; MetaNetX MNXR94833

16. 3-Methylbutanol:NAD(P) oxidoreductase, EC 1.1.1.1
   NAD + Isoamyl alcohol <=> H+ + NADH + 3-Methylbutanal  (cytosol)
   Genes: gnl_DSMZ_unitig_0_quiver_consensus_2879521_2878382
   MetaNetX MNXR95720

17. 1-hydroxymethylnaphthalene:NAD+ oxidoreductase, EC 1.1.1.1
   NAD + 1-Naphthalenemethanol <=> H+ + NADH + 1-Naphthaldehyde  (cytosol)
   Genes: gnl_DSMZ_unitig_0_quiver_consensus_2879521_2878382
   KEGG R06917; MetaNetX MNXR110642

18. (2-naphthyl)methanol:NAD+ oxidoreductase, EC 1.1.1.1
   NAD + (2-Naphthyl)methanol <=> H+ + NADH + 2-Naphthaldehyde  (cytosol)
   Genes: gnl_DSMZ_unitig_0_quiver_consensus_2879521_2878382
   KEGG R06927; MetaNetX MNXR110652

19. Trichloroethanol:NAD+ oxidoreductase, EC 1.1.1.1
   H+ + NADH + Chloral hydrate => H2O + NAD + Trichloroethanol  (cytosol)
   Genes: gnl_DSMZ_unitig_0_quiver_consensus_2879521_2878382
   KEGG R07105; MetaNetX MNXR110813

20. alcophosphamide:NAD+ oxidoreductase, EC 1.1.1.1
   H+ + NADH + Aldophosphamide <=> NAD + Alcophosphamide  (cytosol)
   Genes: gnl_DSMZ_unitig_0_quiver_consensus_2879521_2878382
   KEGG R08281; MetaNetX MNXR111836

21. 2-phenyl-1,3-propanediol monocarbamate:NAD+ oxidoreductase, EC 1.1.1.1
   NAD + 2-Phenyl-1,3-propanediol monocarbamate <=> H+ + NADH + 3-Carbamoyl-2-phenylpropionaldehyde  (cytosol)
   Genes: gnl_DSMZ_unitig_0_quiver_consensus_2879521_2878382
   KEGG R08306; MetaNetX MNXR111858

22. 4-hydroxy-5-phenyltetrahydro-1,3-oxazin-2-one:NAD+ oxidoreductase, EC 1.1.1.1
   NAD + 4-Hydroxy-5-phenyltetrahydro-1,3-oxazin-2-one <=> H+ + NADH + 5-Phenyl-1,3-oxazinane-2,4-dione  (cytosol)
   Genes: gnl_DSMZ_unitig_0_quiver_consensus_2879521_2878382
   KEGG R08310; MetaNetX MNXR111862

23. trans-3-Chloro-2-propene-1-ol:NAD+ oxidoreductase, EC 1.1.1.1
   NAD + trans-3-Chloro-2-propene-1-ol <=> H+ + NADH + 3-Chloroallyl aldehyde  (cytosol)
   Genes: gnl_DSMZ_unitig_0_quiver_consensus_2879521_2878382
   KEGG R05233; MetaNetX MNXR109409

24. cis-3-Chloro-2-propene-1-ol:NAD+ oxidoreductase, EC 1.1.1.1
   NAD + cis-3-Chloro-2-propene-1-ol <=> H+ + NADH + cis-3-Chloroallyl aldehyde  (cytosol)
   Genes: gnl_DSMZ_unitig_0_quiver_consensus_2879521_2878382
   KEGG R05234; MetaNetX MNXR109410

Genes: gnl_DSMZ_unitig_0_quiver_consensus_525012_523801, gnl_DSMZ_unitig_0_quiver_consensus_2879521_2878382, gnl_DSMZ_unitig_0_quiver_consensus_3015558_3014731, gnl_DSMZ_unitig_0_quiver_consensus_3145534_3146394, gnl_DSMZ_unitig_0_quiver_consensus_2817592_2816633, gnl_DSMZ_unitig_0_quiver_consensus_251566_252099, gnl_DSMZ_unitig_0_quiver_consensus_2871294_2872535